One subsystem of metaCycRxns (SysBioChalmers/RAVEN), a genome-scale metabolic model of an organism or community that the file does not name: 7 reactions.

- L-Histidine + 3 S-Adenosyl-L-methionine → 3 S-Adenosyl-homocysteine + Hercynine + 3 H+. S-adenosyl-L-methionine:L-histidine Nalpha-methyltransferase (EC 2.1.1.44), no gene assigned. PMID 20420449.
- Hercynine + gamma-Glutamylcysteine + O2 → (2S)-2-ammonio-5-{[(1R)-1-carboxylato-2-({4-[(2S)-2-carboxylato-2-(trimethylammonio)ethyl]-1H-imidazol-2-yl}sulfinyl)ethyl]amino}-5-oxopentanoate + H2O. RXN-14430 (EC 1.14.99.50), no gene assigned. PMID 20420449.
- (2S)-2-ammonio-5-{[(1R)-1-carboxylato-2-({4-[(2S)-2-carboxylato-2-(trimethylammonio)ethyl]-1H-imidazol-2-yl}sulfinyl)ethyl]amino}-5-oxopentanoate + H2O → (2R)-2-azaniumyl-3-({4-[(2S)-2-carboxylato-2-(trimethylazaniumyl)ethyl]-1H-imidazol-2-yl}sulfinyl)propanoate + L-Glutamate. RXN-14429 (EC 3.5.1.118), no gene assigned. PMID 20420449.
- (2R)-2-azaniumyl-3-({4-[(2S)-2-carboxylato-2-(trimethylazaniumyl)ethyl]-1H-imidazol-2-yl}sulfinyl)propanoate + H2O → NH3 + 2-(hydroxysulfanyl)hercynine + Pyruvate. RXN-18088, no gene assigned.
- 2-(hydroxysulfanyl)hercynine + A(H2) → an oxidized electron carrier + Ergothioneine + H2O. RXN-18089, no gene assigned.
- ergothioneine (thione form) ⇌ Ergothioneine. RXN-15804, no gene assigned.
- ATP + L-Cysteine + L-Glutamate → ADP + gamma-Glutamylcysteine + H+ + Phosphate. L-Glutamate:L-cysteine gamma-ligase (ADP-forming) (EC 6.3.2.2), no gene assigned.

Subsystem: ergothioneine biosynthesis I (bacteria)